Pathway: Metabolic pathways - Bradymonas sediminis (part 3 of 5)
KEGG pathway bsed01100
Organism: Bradymonas sediminis (Prokaryotes > Bacteria > Deltaproteobacteria > Bradymonas)
The steps and any description are KEGG's general ones. This genome's genes are matched to them by orthology.
Only part of this genome's gene assignments is listed here.

Pyrimidine deoxyribonucleotide biosynthesis, UDP => dTTP (module M00938, partly present)
5. dTMP <=> dTDP. ATP + dTMP <=> ADP + dTDP (R02094, EC 2.7.4.9). Catalysed by dTMP kinase: tmk (DN745_10830).
6. dTDP <=> dTTP. ATP + dTDP <=> ADP + dTTP (R02093, EC 2.7.4.6). Catalysed by nucleoside-diphosphate kinase: DN745_07395.

Ornithine-ammonia cycle (module M00978, partly present)
1. Ammonia <=> L-Glutamine. ATP + L-Glutamate + Ammonia <=> ADP + Orthophosphate + L-Glutamine (R00253, EC 6.3.1.2). Catalysed by glutamine synthetase: glnA (DN745_07740).
2. L-Glutamine <=> Carbamoyl phosphate. 2 ATP + L-Glutamine + HCO3- + H2O <=> 2 ADP + Orthophosphate + L-Glutamate + Carbamoyl phosphate (R00575, EC 6.3.5.5). Catalysed by carbamoyl-phosphate synthase large subunit: carB (DN745_10655), DN745_18165; carbamoyl-phosphate synthase small subunit: DN745_14845.
3. Carbamoyl phosphate <=> L-Citrulline. Reaction R01398.
4. L-Citrulline <=> N-(L-Arginino)succinate. Reaction R01954 (DN745_16950), as in step 7 of module M00845.
5. N-(L-Arginino)succinate <=> L-Arginine. Reaction R01086 (argH), as in step 8 of module M00845.
6. L-Arginine <=> CO2 + Ammonia. L-Arginine + 2 H2O <=> L-Ornithine + CO2 + 2 Ammonia (R13308, EC 3.5.3.27). Catalysed by arginine dihydrolase: DN745_11655, DN745_15820.

Methylcitrate cycle (module M00982, partly present)
1. Oxaloacetate + Propanoyl-CoA <=> 2-Methylcitrate. Reaction R00931.
2. 2-Methylcitrate <=> 2-Methyl-trans-aconitate. Reaction R11263.
3. 2-Methyl-trans-aconitate <=> (Z)-But-2-ene-1,2,3-tricarboxylate. Reaction R11264.
4. (Z)-But-2-ene-1,2,3-tricarboxylate <=> (2S,3R)-3-Hydroxybutane-1,2,3-tricarboxylate. (2S,3R)-3-Hydroxybutane-1,2,3-tricarboxylate <=> (Z)-But-2-ene-1,2,3-tricarboxylate + H2O (R04425, EC 4.2.1.99). Catalysed by aconitate hydratase A / 2-methylisocitrate dehydratase: acnA.
5. (2S,3R)-3-Hydroxybutane-1,2,3-tricarboxylate <=> Succinate. (2S,3R)-3-Hydroxybutane-1,2,3-tricarboxylate <=> Pyruvate + Succinate (R00409, EC 4.1.3.30). Catalysed by isocitrate/methylisocitrate lyase: DN745_18290.
6. Succinate <=> Fumarate. Reaction R02164 (DN745_13905, DN745_13900, DN745_13910), as in step 8 of module M00009.
7. Fumarate <=> (S)-Malate. Reaction R01082 (fumC), as in step 9 of module M00009.
8. (S)-Malate <=> Oxaloacetate. Reaction R00342 (DN745_00380), as in step 10 of module M00009.

Shikimate pathway, phosphoenolpyruvate + erythrose-4P => chorismate (module M00022, partly present)
1. Phosphoenolpyruvate + D-Erythrose 4-phosphate <=> 2-Dehydro-3-deoxy-D-arabino-heptonate 7-phosphate. Phosphoenolpyruvate + D-Erythrose 4-phosphate + H2O <=> 2-Dehydro-3-deoxy-D-arabino-heptonate 7-phosphate + Orthophosphate (R01826, EC 2.5.1.54). Catalysed by 3-deoxy-7-phosphoheptulonate synthase: aroF (DN745_03420).
2. 2-Dehydro-3-deoxy-D-arabino-heptonate 7-phosphate <=> 3-Dehydroquinate. 2-Dehydro-3-deoxy-D-arabino-heptonate 7-phosphate <=> 3-Dehydroquinate + Orthophosphate (R03083, EC 4.2.3.4). Catalysed by 3-dehydroquinate synthase: DN745_17220; shikimate kinase / 3-dehydroquinate synthase: DN745_09085.
3. 3-Dehydroquinate <=> 3-Dehydroshikimate. Reaction R03084.
4. 3-Dehydroshikimate <=> Shikimate. Reaction R02413.
5. Shikimate <=> Shikimate 3-phosphate. ATP + Shikimate <=> ADP + Shikimate 3-phosphate (R02412, EC 2.7.1.71). Catalysed by shikimate kinase / 3-dehydroquinate synthase: DN745_09085.
6. Shikimate 3-phosphate <=> 5-O-(1-Carboxyvinyl)-3-phosphoshikimate. Reaction R03460.
7. 5-O-(1-Carboxyvinyl)-3-phosphoshikimate <=> Chorismate. 5-O-(1-Carboxyvinyl)-3-phosphoshikimate <=> Chorismate + Orthophosphate (R01714, EC 4.2.3.5). Catalysed by chorismate synthase: DN745_00805.

Pantothenate biosynthesis, valine/L-aspartate => pantothenate (module M00119, partly present)
1. L-Valine <=> 3-Methyl-2-oxobutanoic acid. L-Valine + 2-Oxoglutarate <=> 3-Methyl-2-oxobutanoic acid + L-Glutamate (R01214, EC 2.6.1.42). Catalysed by branched-chain amino acid aminotransferase: DN745_09745.
2. 3-Methyl-2-oxobutanoic acid <=> 2-Dehydropantoate. 5,10-Methylenetetrahydrofolate + 3-Methyl-2-oxobutanoic acid + H2O <=> Tetrahydrofolate + 2-Dehydropantoate (R01226, EC 2.1.2.11). Catalysed by 3-methyl-2-oxobutanoate hydroxymethyltransferase: panB (DN745_14225).
3. 2-Dehydropantoate <=> (R)-Pantoate. Reaction R02472.
4. New starting compound: L-Aspartate <=> beta-Alanine. L-Aspartate <=> beta-Alanine + CO2 (R00489, EC 4.1.1.11). Catalysed by aspartate 1-decarboxylase: DN745_00940.
5. (R)-Pantoate + beta-Alanine <=> Pantothenate. ATP + (R)-Pantoate + beta-Alanine <=> AMP + Diphosphate + Pantothenate (R02473, EC 6.3.2.1). Catalysed by pantoate--beta-alanine ligase: DN745_14230.

Purine degradation, xanthine => urea (module M00546, partly present)
1. Xanthine <=> Urate. Reaction R02103 (DN745_01300, DN745_01305), as in step 7 of module M00958.
2. Urate <=> 5-Hydroxyisourate. Reaction R02106 or R09514.
3. 5-Hydroxyisourate <=> 5-Hydroxy-2-oxo-4-ureido-2,5-dihydro-1H-imidazole-5-carboxylate. 5-Hydroxyisourate + H2O <=> 5-Hydroxy-2-oxo-4-ureido-2,5-dihydro-1H-imidazole-5-carboxylate (R06601, EC 3.5.2.17). Catalysed by 5-hydroxyisourate hydrolase: uraH (DN745_17100).
4. 5-Hydroxy-2-oxo-4-ureido-2,5-dihydro-1H-imidazole-5-carboxylate <=> (S)-Allantoin. Reaction R06604.
5. (S)-Allantoin <=> Allantoate. (S)-Allantoin + H2O <=> Allantoate (R02425, EC 3.5.2.5). Catalysed by allantoinase: allB (DN745_17090).
6. Allantoate <=> Urea. Allantoate + H2O <=> (S)-Ureidoglycolate + Urea (R02422, EC 3.5.3.4). Catalysed by allantoicase: DN745_17095.

Glycogen biosynthesis, glucose-1P => glycogen/starch (module M00854, partly present)
1. D-Glucose 1-phosphate <=> UDP-glucose. Reaction R00289 (galU), as in step 3 of module M00549.
2. UDP-glucose <=> Amylose. UDP-glucose + Amylose <=> UDP + Amylose (R00292, EC 2.4.1.11). Catalysed by glycogen synthase: DN745_02815.
3. From the substrate of step 1: D-Glucose 1-phosphate <=> ADP-glucose. ATP + D-Glucose 1-phosphate <=> Diphosphate + ADP-glucose (R00948, EC 2.7.7.27). Catalysed by glucose-1-phosphate adenylyltransferase: glgC (DN745_17210).
4. ADP-glucose <=> Amylose. ADP-glucose + Amylose <=> ADP + Amylose (R02421, EC 2.4.1.21). Catalysed by starch synthase: DN745_06935.
5. Amylose <=> Starch. Reaction R02110.

Spirilloxanthin biosynthesis, bacteria, lycopene => spirilloxanthin (module M01039, partly present)
1. Lycopene <=> 1-Hydroxy-1,2-dihydrolycopene. Lycopene + H2O <=> 1-Hydroxy-1,2-dihydrolycopene (R07519, EC 4.2.1.131). Catalysed by carotenoid 1,2-hydratase: DN745_03195.
2. 1-Hydroxy-1,2-dihydrolycopene <=> 3,4-Dehydrorhodopin. 1-Hydroxy-1,2-dihydrolycopene + Acceptor <=> 3,4-Dehydrorhodopin + Reduced acceptor (R07520, EC 1.3.99.27). Catalysed by 1-hydroxycarotenoid 3,4-desaturase: DN745_03165.
3. 3,4-Dehydrorhodopin <=> Anhydrorhodovibrin. Reaction R07521.
4. Anhydrorhodovibrin <=> Rhodovibrin. Anhydrorhodovibrin + H2O <=> Rhodovibrin (R07522, EC 4.2.1.131). Catalysed by carotenoid 1,2-hydratase: DN745_03195.
5. Rhodovibrin <=> Hydroxyspirilloxanthin (R07523, EC 1.3.99.27). Catalysed by 1-hydroxycarotenoid 3,4-desaturase: DN745_03165.
6. Hydroxyspirilloxanthin <=> Spirilloxanthin. Reaction R07524.

GABA (gamma-Aminobutyrate) shunt (module M00027, partly present)
1. L-Glutamate <=> 4-Aminobutanoate. Reaction R00261.
2. 4-Aminobutanoate <=> Succinate semialdehyde. 4-Aminobutanoate + 2-Oxoglutarate <=> Succinate semialdehyde + L-Glutamate (R01648, EC 2.6.1.19). Catalysed by 4-aminobutyrate aminotransferase / (S)-3-amino-2-methylpropionate transaminase / 5-aminovalerate transaminase: DN745_14675.
3. Succinate semialdehyde <=> Succinate. Succinate semialdehyde + NAD+ + H2O <=> Succinate + NADH + H+ (R00713, EC 1.2.1.16). Catalysed by succinate-semialdehyde dehydrogenase / glutarate-semialdehyde dehydrogenase: DN745_00060. Alternatively: Succinate semialdehyde + NADP+ + H2O <=> Succinate + NADPH + H+ (R00714, EC 1.2.1.16, 1.2.1.79). Catalysed by succinate-semialdehyde dehydrogenase / glutarate-semialdehyde dehydrogenase: DN745_00060.

Adenine ribonucleotide biosynthesis, IMP => ADP,ATP (module M00049, partly present)
1. IMP <=> N6-(1,2-Dicarboxyethyl)-AMP. GTP + IMP + L-Aspartate <=> GDP + Orthophosphate + N6-(1,2-Dicarboxyethyl)-AMP (R01135, EC 6.3.4.4). Catalysed by adenylosuccinate synthase: DN745_02750.
2. N6-(1,2-Dicarboxyethyl)-AMP <=> AMP. Reaction R01083.
3. AMP <=> ADP. ATP + AMP <=> 2 ADP (R00127, EC 2.7.4.3). Catalysed by adenylate kinase: DN745_01110.
4. ADP <=> ATP. ATP + NDP <=> ADP + Nucleoside triphosphate (R00331, EC 2.7.4.6). Catalysed by nucleoside-diphosphate kinase: DN745_07395.

C1-unit interconversion, prokaryotes (module M00140, partly present)
1. Tetrahydrofolate <=> 5,10-Methylenetetrahydrofolate. Reaction R00945 (glyA), as in step 1 of module M00346.
2. 5,10-Methylenetetrahydrofolate <=> 5,10-Methenyltetrahydrofolate. 5,10-Methylenetetrahydrofolate + NADP+ <=> 5,10-Methenyltetrahydrofolate + NADPH (R01220, EC 1.5.1.5). Catalysed by methylenetetrahydrofolate dehydrogenase (NADP+) / methenyltetrahydrofolate cyclohydrolase: DN745_08330.
3. 5,10-Methenyltetrahydrofolate <=> 10-Formyltetrahydrofolate. 5,10-Methenyltetrahydrofolate + H2O <=> 10-Formyltetrahydrofolate + H+ (R01655, EC 3.5.4.9). Catalysed by methylenetetrahydrofolate dehydrogenase (NADP+) / methenyltetrahydrofolate cyclohydrolase: DN745_08330.
4. 10-Formyltetrahydrofolate <=> Tetrahydrofolate. Reaction R00943.

Histidine degradation, histidine => N-formiminoglutamate => glutamate (module M00045, partly present)
1. L-Histidine <=> Urocanate. L-Histidine <=> Urocanate + Ammonia (R01168, EC 4.3.1.3). Catalysed by histidine ammonia-lyase: hutH (DN745_16250).
2. Urocanate <=> 4-Imidazolone-5-propanoate. 4-Imidazolone-5-propanoate <=> Urocanate + H2O (R02914, EC 4.2.1.49). Catalysed by urocanate hydratase: hutU (DN745_15430).
3. 4-Imidazolone-5-propanoate <=> N-Formimino-L-glutamate. 4-Imidazolone-5-propanoate + H2O <=> N-Formimino-L-glutamate (R02288, EC 3.5.2.7). Catalysed by imidazolonepropionase: DN745_16360.
4. N-Formimino-L-glutamate <=> N-Formyl-L-glutamate. Reaction R02286.
5. N-Formyl-L-glutamate <=> L-Glutamate. Reaction R00525.

C4-dicarboxylic acid cycle, phosphoenolpyruvate carboxykinase type (module M00170, partly present)
1. Phosphoenolpyruvate <=> Oxaloacetate. Reaction R00345 (DN745_14030), as in step 6 of module M00346.
2. Oxaloacetate <=> L-Aspartate. L-Aspartate + 2-Oxoglutarate <=> Oxaloacetate + L-Glutamate (R00355, EC 2.6.1.1). Catalysed by aspartate aminotransferase: DN745_00300, DN745_09875.
3. L-Aspartate <=> Oxaloacetate. Reaction R00355 (DN745_00300, DN745_09875), as in step 2 of module M00170.
4. Oxaloacetate <=> Phosphoenolpyruvate. ATP + Oxaloacetate <=> ADP + Phosphoenolpyruvate + CO2 (R00341, EC 4.1.1.49). Catalysed by phosphoenolpyruvate carboxykinase (ATP): pckA (DN745_00175).

Propanoyl-CoA metabolism, propanoyl-CoA => succinyl-CoA (module M00741, partly present)
1. Propanoyl-CoA <=> (S)-Methylmalonyl-CoA. ATP + Propanoyl-CoA + HCO3- <=> ADP + Orthophosphate + (S)-Methylmalonyl-CoA (R01859, EC 6.4.1.3). Catalysed by propionyl-CoA carboxylase beta subunit: DN745_06930; acetyl-CoA/propionyl-CoA carboxylase carboxyl transferase subunit: DN745_09200.
2. (S)-Methylmalonyl-CoA <=> (R)-Methylmalonyl-CoA. (R)-Methylmalonyl-CoA <=> (S)-Methylmalonyl-CoA (R02765, EC 5.1.99.1). Catalysed by methylmalonyl-CoA/ethylmalonyl-CoA epimerase: mce (DN745_12850).
3. (R)-Methylmalonyl-CoA <=> Succinyl-CoA (R00833, EC 5.4.99.2). Catalysed by methylmalonyl-CoA mutase, N-terminal domain: DN745_00275; methylmalonyl-CoA mutase, C-terminal domain: DN745_03745.

Guanine ribonucleotide degradation, GMP => Urate (module M00959, partly present)
1. GMP <=> Guanosine. GMP + H2O <=> Guanosine + Orthophosphate (R01227, EC 3.1.3.5). Catalysed by 5'-nucleotidase: DN745_05195, DN745_12975; 5'/3'-nucleotidase: DN745_10015.
2. Guanosine <=> Guanine. Guanosine + Orthophosphate <=> Guanine + alpha-D-Ribose 1-phosphate (R02147, EC 2.4.2.1). Catalysed by purine-nucleoside phosphorylase: DN745_16345.
3. Guanine <=> Xanthine. Reaction R01676.
4. Xanthine <=> Urate. Reaction R02103 (DN745_01300, DN745_01305), as in step 7 of module M00958.

Thiamine salvage pathway, HMP/HET => TMP (module M00899, partly present)
1. 5-(2-Hydroxyethyl)-4-methylthiazole <=> 4-Methyl-5-(2-phosphooxyethyl)thiazole. Reaction R04448.
2. New starting compound: 4-Amino-5-hydroxymethyl-2-methylpyrimidine <=> 4-Amino-2-methyl-5-(phosphooxymethyl)pyrimidine. ATP + 4-Amino-5-hydroxymethyl-2-methylpyrimidine <=> ADP + 4-Amino-2-methyl-5-(phosphooxymethyl)pyrimidine (R03471, EC 2.7.1.49). Catalysed by hydroxymethylpyrimidine/phosphomethylpyrimidine kinase: thiD.
3. 4-Amino-2-methyl-5-(phosphooxymethyl)pyrimidine <=> 4-Amino-5-hydroxymethyl-2-methylpyrimidine diphosphate. Reaction R04509 (thiD), as in step 7 of module M00895.
4. 4-Amino-5-hydroxymethyl-2-methylpyrimidine diphosphate + 4-Methyl-5-(2-phosphooxyethyl)thiazole <=> Thiamin monophosphate. 4-Amino-5-hydroxymethyl-2-methylpyrimidine diphosphate + 4-Methyl-5-(2-phosphooxyethyl)thiazole <=> Diphosphate + Thiamin monophosphate (R03223, EC 2.5.1.3). Catalysed by thiamine-phosphate pyrophosphorylase: thiE.

UDP-ManNAc3NAcA biosynthesis, UDP-GlcNAc => UDP-ManNAc3NAcA (module M01035, partly present)
1. UDP-N-acetyl-alpha-D-glucosamine <=> UDP-N-acetyl-2-amino-2-deoxy-D-glucuronate. UDP-N-acetyl-alpha-D-glucosamine + 2 NAD+ + H2O <=> UDP-N-acetyl-2-amino-2-deoxy-D-glucuronate + 2 NADH + 2 H+ (R00421, EC 1.1.1.136). Catalysed by UDP-N-acetyl-D-glucosamine dehydrogenase: DN745_00825.
2. UDP-N-acetyl-2-amino-2-deoxy-D-glucuronate <=> UDP-2-acetamido-2-deoxy-alpha-D-ribo-hex-3-uluronate. UDP-N-acetyl-2-amino-2-deoxy-D-glucuronate + NAD+ <=> UDP-2-acetamido-2-deoxy-alpha-D-ribo-hex-3-uluronate + NADH + H+ (R10140, EC 1.1.1.335). Catalysed by UDP-N-acetyl-2-amino-2-deoxyglucuronate dehydrogenase: DN745_14955.
3. UDP-2-acetamido-2-deoxy-alpha-D-ribo-hex-3-uluronate <=> UDP-2-acetamido-3-amino-2,3-dideoxy-alpha-D-glucuronate. Reaction R10141.
4. UDP-2-acetamido-3-amino-2,3-dideoxy-alpha-D-glucuronate <=> UDP-2,3-diacetamido-2,3-dideoxy-alpha-D-glucuronate. Acetyl-CoA + UDP-2-acetamido-3-amino-2,3-dideoxy-alpha-D-glucuronate <=> CoA + UDP-2,3-diacetamido-2,3-dideoxy-alpha-D-glucuronate (R10100, EC 2.3.1.201). Catalysed by UDP-2-acetamido-3-amino-2,3-dideoxy-glucuronate N-acetyltransferase: DN745_14960.
5. UDP-2,3-diacetamido-2,3-dideoxy-alpha-D-glucuronate <=> UDP-2,3-diacetamido-2,3-dideoxy-alpha-D-mannuronate. Reaction R09600.

Guanine ribonucleotide biosynthesis, IMP => GDP,GTP (module M00050, partly present)
1. IMP <=> Xanthosine 5'-phosphate. Reaction R01130.
2. Xanthosine 5'-phosphate <=> GMP. Reaction R01230 or R01231.
3. GMP <=> GDP. ATP + GMP <=> ADP + GDP (R00332, EC 2.7.4.8). Catalysed by guanylate kinase: DN745_10350.
4. GDP <=> GTP. ATP + GDP <=> ADP + GTP (R00330, EC 2.7.4.6). Catalysed by nucleoside-diphosphate kinase: DN745_07395.

Glycogen degradation, glycogen => glucose-6P (module M00855, partly present)
1. Starch <=> D-Glucose 1-phosphate. Starch + Orthophosphate <=> Amylose + D-Glucose 1-phosphate (R02111, EC 2.4.1.1). Catalysed by glycogen phosphorylase: DN745_01765; 4-alpha-glucanotransferase: malQ (DN745_14795).
2. D-Glucose 1-phosphate <=> D-Glucose 6-phosphate (R08639, EC 5.4.2.2). Catalysed by phosphomannomutase / phosphoglucomutase: DN745_06350.

Zeaxanthin biosynthesis, lycopene => beta-carotene => zeaxanthin (module M01045, partly present)
1. Lycopene <=> gamma-Carotene (R05341, EC 5.5.1.19). Catalysed by lycopene beta-cyclase: DN745_03190.
2. gamma-Carotene <=> beta-Carotene (R03824, EC 5.5.1.19). Catalysed by lycopene beta-cyclase: DN745_03190.
3. beta-Carotene => beta-Cryptoxanthin. Reaction R07558.
4. beta-Cryptoxanthin => Zeaxanthin. Reaction R07559.

Further reactions
Acetoacetyl-[acp] <=> (3R)-3-Hydroxybutanoyl-[acyl-carrier protein]. (3R)-3-Hydroxybutanoyl-[acyl-carrier protein] + NADP+ <=> Acetoacetyl-[acp] + NADPH + H+ (R04533, EC 1.1.1.100). Catalysed by 3-oxoacyl-[acyl-carrier protein] reductase: DN745_03460, DN745_18595.
3-Oxohexanoyl-[acp] <=> (3R)-3-Hydroxyhexanoyl-[acyl-carrier protein]. (3R)-3-Hydroxyhexanoyl-[acyl-carrier protein] + NADP+ <=> 3-Oxohexanoyl-[acp] + NADPH + H+ (R04953, EC 1.1.1.100). Catalysed by 3-oxoacyl-[acyl-carrier protein] reductase: DN745_03460, DN745_18595.
3-Oxooctanoyl-[acp] <=> (3R)-3-Hydroxyoctanoyl-[acyl-carrier protein]. (3R)-3-Hydroxyoctanoyl-[acyl-carrier protein] + NADP+ <=> 3-Oxooctanoyl-[acp] + NADPH + H+ (R04536, EC 1.1.1.100). Catalysed by 3-oxoacyl-[acyl-carrier protein] reductase: DN745_03460, DN745_18595.
3-Oxodecanoyl-[acp] <=> (3R)-3-Hydroxydecanoyl-[acyl-carrier protein]. (3R)-3-Hydroxydecanoyl-[acyl-carrier protein] + NADP+ <=> 3-Oxodecanoyl-[acp] + NADPH (R04534, EC 1.1.1.100). Catalysed by 3-oxoacyl-[acyl-carrier protein] reductase: DN745_03460, DN745_18595.
3-Oxododecanoyl-[acp] <=> (3R)-3-Hydroxydodecanoyl-[acyl-carrier protein]. (3R)-3-Hydroxydodecanoyl-[acyl-carrier protein] + NADP+ <=> 3-Oxododecanoyl-[acp] + NADPH + H+ (R04964, EC 1.1.1.100). Catalysed by 3-oxoacyl-[acyl-carrier protein] reductase: DN745_03460, DN745_18595.
3-Oxotetradecanoyl-[acp] <=> (3R)-3-Hydroxytetradecanoyl-[acyl-carrier protein]. (3R)-3-Hydroxytetradecanoyl-[acyl-carrier protein] + NADP+ <=> 3-Oxotetradecanoyl-[acp] + NADPH + H+ (R04566, EC 1.1.1.100). Catalysed by 3-oxoacyl-[acyl-carrier protein] reductase: DN745_03460, DN745_18595.
3-Oxohexadecanoyl-[acp] <=> (3R)-3-Hydroxypalmitoyl-[acyl-carrier protein]. (3R)-3-Hydroxypalmitoyl-[acyl-carrier protein] + NADP+ <=> 3-Oxohexadecanoyl-[acp] + NADPH + H+ (R04543, EC 1.1.1.100). Catalysed by 3-oxoacyl-[acyl-carrier protein] reductase: DN745_03460, DN745_18595.
(25R)-3alpha,7alpha,12alpha-Trihydroxy-5beta-cholestan-26-oyl-CoA <=> (25S)-3alpha,7alpha,12alpha-Trihydroxy-5beta-cholestan-26-oyl-CoA (R08734, EC 5.1.99.4). Catalysed by alpha-methylacyl-CoA racemase: DN745_08565.
(25R)-3alpha,7alpha-Dihydroxy-5beta-cholestanoyl-CoA <=> (25S)-3alpha,7alpha-Dihydroxy-5beta-cholestanoyl-CoA (R08739, EC 5.1.99.4). Catalysed by alpha-methylacyl-CoA racemase: DN745_08565.
Acetyl-CoA <=> Malonyl-CoA. ATP + Acetyl-CoA + HCO3- <=> ADP + Orthophosphate + Malonyl-CoA (R00742, EC 6.4.1.2). Catalysed by acetyl-CoA carboxylase, biotin carboxylase subunit: accC (DN745_00285); acetyl-CoA/propionyl-CoA carboxylase carboxyl transferase subunit: DN745_09200.
3-Hydroxypropionyl-CoA <=> Propenoyl-CoA. 3-Hydroxypropionyl-CoA <=> Propenoyl-CoA + H2O (R03045, EC 4.2.1.17). Catalysed by 3-hydroxyacyl-CoA dehydrogenase / enoyl-CoA hydratase / 3-hydroxybutyryl-CoA epimerase: fadJ.
trans,trans-Farnesyl diphosphate <=> Presqualene diphosphate. 2 trans,trans-Farnesyl diphosphate <=> Diphosphate + Presqualene diphosphate (R00702, EC 2.5.1.21). Catalysed by farnesyl-diphosphate farnesyltransferase: DN745_03535.
Presqualene diphosphate <=> Squalene. Presqualene diphosphate + NADPH + H+ <=> Diphosphate + Squalene + NADP+ (R02872, EC 2.5.1.21). Catalysed by farnesyl-diphosphate farnesyltransferase: DN745_03535.
OPC8-CoA <=> trans-2-Enoyl-OPC8-CoA. OPC8-CoA + FAD <=> trans-2-Enoyl-OPC8-CoA + FADH2 (R07888, EC 1.3.3.6). Catalysed by acyl-CoA oxidase: DN745_08645.
3-Oxo-OPC8-CoA <=> OPC6-CoA. OPC6-CoA + Acetyl-CoA <=> CoA + 3-Oxo-OPC8-CoA (R07891, EC 2.3.1.16). Catalysed by acetyl-CoA acyltransferase: DN745_00530, DN745_13880.
OPC6-CoA <=> trans-2-Enoyl-OPC6-CoA. OPC6-CoA + FAD <=> trans-2-Enoyl-OPC6-CoA + FADH2 (R07892, EC 1.3.3.6). Catalysed by acyl-CoA oxidase: DN745_08645.
3-Oxo-OPC6-CoA <=> OPC4-CoA. OPC4-CoA + Acetyl-CoA <=> CoA + 3-Oxo-OPC6-CoA (R07895, EC 2.3.1.16). Catalysed by acetyl-CoA acyltransferase: DN745_00530, DN745_13880.
OPC4-CoA <=> trans-2-Enoyl-OPC4-CoA. OPC4-CoA + FAD <=> trans-2-Enoyl-OPC4-CoA + FADH2 (R07896, EC 1.3.3.6). Catalysed by acyl-CoA oxidase: DN745_08645.
3-Oxo-OPC4-CoA <=> (+)-7-Isojasmonic acid CoA. (+)-7-Isojasmonic acid CoA + Acetyl-CoA <=> CoA + 3-Oxo-OPC4-CoA (R07899, EC 2.3.1.16). Catalysed by acetyl-CoA acyltransferase: DN745_00530, DN745_13880.
(2S)-Ethylmalonyl-CoA <=> (2R)-Ethylmalonyl-CoA (R09979, EC 5.1.99.1). Catalysed by methylmalonyl-CoA/ethylmalonyl-CoA epimerase: mce.
2-Oxoglutarate <=> L-Glutamate. L-Glutamate + NADP+ + H2O <=> 2-Oxoglutarate + Ammonia + NADPH + H+ (R00248, EC 1.4.1.3). Catalysed by glutamate dehydrogenase (NAD(P)+): DN745_02685, DN745_13215, DN745_14745.
D-Erythrose 4-phosphate + Glycerone phosphate <=> Sedoheptulose 1,7-bisphosphate. Sedoheptulose 1,7-bisphosphate <=> Glycerone phosphate + D-Erythrose 4-phosphate (R01829, EC 4.1.2.13). Catalysed by fructose-bisphosphate aldolase, class I: DN745_09740.
Aminoimidazole ribotide <=> 5-Carboxyamino-1-(5-phospho-D-ribosyl)imidazole. ATP + Aminoimidazole ribotide + HCO3- <=> ADP + Orthophosphate + 5-Carboxyamino-1-(5-phospho-D-ribosyl)imidazole (R07404, EC 6.3.4.18). Catalysed by 5-(carboxyamino)imidazole ribonucleotide synthase: DN745_16850.
1-(5-Phospho-D-ribosyl)-5-amino-4-imidazolecarboxylate <=> 1-(5'-Phosphoribosyl)-5-amino-4-(N-succinocarboxamide)-imidazole. ATP + 1-(5-Phospho-D-ribosyl)-5-amino-4-imidazolecarboxylate + L-Aspartate <=> ADP + Orthophosphate + 1-(5'-Phosphoribosyl)-5-amino-4-(N-succinocarboxamide)-imidazole (R04591, EC 6.3.2.6). Catalysed by phosphoribosylaminoimidazole-succinocarboxamide synthase: DN745_10000.
(S)-3-Methyl-2-oxopentanoic acid <=> L-Isoleucine. L-Isoleucine + 2-Oxoglutarate <=> (S)-3-Methyl-2-oxopentanoic acid + L-Glutamate (R02199, EC 2.6.1.42). Catalysed by branched-chain amino acid aminotransferase: DN745_09745.
5-Aminopentanoate <=> 5-Oxopentanoate. 5-Aminopentanoate + 2-Oxoglutarate <=> 5-Oxopentanoate + L-Glutamate (R02274, EC 2.6.1.48). Catalysed by 4-aminobutyrate aminotransferase / (S)-3-amino-2-methylpropionate transaminase / 5-aminovalerate transaminase: DN745_14675.
5-Oxopentanoate <=> Glutarate. 5-Oxopentanoate + NAD+ + H2O <=> Glutarate + NADH + H+ (R02401, EC 1.2.1.20). Catalysed by succinate-semialdehyde dehydrogenase / glutarate-semialdehyde dehydrogenase: DN745_00060.
5-Phospho-alpha-D-ribose 1-diphosphate <=> 1-(5-Phospho-D-ribosyl)-ATP. 1-(5-Phospho-D-ribosyl)-ATP + Diphosphate <=> ATP + 5-Phospho-alpha-D-ribose 1-diphosphate (R01071, EC 2.4.2.17). Catalysed by ATP phosphoribosyltransferase: hisG (DN745_08585).
3-(Imidazol-4-yl)-2-oxopropyl phosphate <=> L-Histidinol phosphate. L-Histidinol phosphate + 2-Oxoglutarate <=> 3-(Imidazol-4-yl)-2-oxopropyl phosphate + L-Glutamate (R03243, EC 2.6.1.9). Catalysed by histidinol-phosphate aminotransferase: DN745_00770, hisC.
Glyoxylate + L-Glutamate <=> 2-Oxoglutarate + Glycine. Glycine + 2-Oxoglutarate <=> Glyoxylate + L-Glutamate (R00372, EC 2.6.1.44). Catalysed by alanine-glyoxylate transaminase / serine-glyoxylate transaminase / serine-pyruvate transaminase: DN745_05970.
Glyoxylate <=> Glycine. L-Alanine + Glyoxylate <=> Pyruvate + Glycine (R00369, EC 2.6.1.44). Catalysed by alanine-glyoxylate transaminase / serine-glyoxylate transaminase / serine-pyruvate transaminase: DN745_05970.
3-Ketoglutaryl-[acp] methyl ester <=> 3-Hydroxyglutaryl-[acp] methyl ester. 3-Ketoglutaryl-[acp] methyl ester + NADPH + H+ <=> 3-Hydroxyglutaryl-[acp] methyl ester + NADP+ (R10116, EC 1.1.1.100). Catalysed by 3-oxoacyl-[acyl-carrier protein] reductase: DN745_03460, DN745_18595.
3-Ketopimeloyl-[acp] methyl ester <=> 3-Hydroxypimeloyl-[acp] methyl ester. 3-Ketopimeloyl-[acp] methyl ester + NADPH + H+ <=> 3-Hydroxypimeloyl-[acp] methyl ester + NADP+ (R10120, EC 1.1.1.100). Catalysed by 3-oxoacyl-[acyl-carrier protein] reductase: DN745_03460, DN745_18595.
Uridine <=> alpha-D-Ribose 1-phosphate. Uridine + Orthophosphate <=> Uracil + alpha-D-Ribose 1-phosphate (R01876, EC 2.4.2.2). Catalysed by pyrimidine-nucleoside phosphorylase: DN745_01975.
(GlcN)1 (Ino(acyl)-P)1 (Man)2 (EtN)1 (P)1 <=> (GlcN)1 (Ino(acyl)-P)1 (Man)3 (EtN)1 (P)1. Dolichyl phosphate D-mannose + G00148 <=> Dolichyl phosphate + G00149 (R05922, EC 2.4.1.-). Catalysed by GPI mannosyltransferase 3: DN745_15600.
2-Methoxy-6-all-trans-polyprenyl-1,4-benzoquinol <=> 5-Methoxy-2-methyl-3-(all-trans-polyprenyl)benzene-1,4-diol. S-Adenosyl-L-methionine + 2-Methoxy-6-all-trans-polyprenyl-1,4-benzoquinol <=> S-Adenosyl-L-homocysteine + 5-Methoxy-2-methyl-3-(all-trans-polyprenyl)benzene-1,4-diol (R09737, EC 2.1.1.201). Catalysed by demethylmenaquinone methyltransferase / 2-methoxy-6-polyprenyl-1,4-benzoquinol methylase: DN745_03415.
UDP-glucose <=> UDP-glucuronate. UDP-glucose + H2O + 2 NAD+ <=> UDP-glucuronate + 2 NADH + 2 H+ (R00286, EC 1.1.1.22). Catalysed by UDPglucose 6-dehydrogenase: DN745_10720.
D-Glucuronate <=> L-Gulonate. L-Gulonate + NADP+ <=> D-Glucuronate + NADPH + H+ (R01481, EC 1.1.1.2). Catalysed by alcohol dehydrogenase (NADP+): DN745_02485.
D-Xylulose <=> D-Xylulose 5-phosphate. ATP + D-Xylulose <=> ADP + D-Xylulose 5-phosphate (R01639, EC 2.7.1.17). Catalysed by xylulokinase: DN745_04950.
Cob(II)yrinate a,c diamide <=> Adenosyl cobyrinate a,c diamide. 2 ATP + 2 Cob(II)yrinate a,c diamide + [Reduced NADPH---hemoprotein reductase] <=> 2 Triphosphate + 2 Adenosyl cobyrinate a,c diamide + [Oxidized NADPH---hemoprotein reductase] (R12184, EC 2.5.1.17). Catalysed by cob(I)alamin adenosyltransferase: DN745_15795.
2-(1,2-Epoxy-1,2-dihydrophenyl)acetyl-CoA <=> 2-Oxepin-2(3H)-ylideneacetyl-CoA (R09837, EC 5.3.3.18). Catalysed by 2-(1,2-epoxy-1,2-dihydrophenyl)acetyl-CoA isomerase: DN745_06010.
3-Oxo-5,6-dehydrosuberyl-CoA <=> 5-Carboxy-2-pentenoyl-CoA. 3-Oxo-5,6-dehydrosuberyl-CoA + CoA <=> 5-Carboxy-2-pentenoyl-CoA + Acetyl-CoA (R09839, EC 2.3.1.223). Catalysed by 2-(1,2-epoxy-1,2-dihydrophenyl)acetyl-CoA isomerase: DN745_06010.
5-Carboxy-2-pentenoyl-CoA <=> (3S)-3-Hydroxyadipyl-CoA. 5-Carboxy-2-pentenoyl-CoA + H2O <=> (3S)-3-Hydroxyadipyl-CoA (R06942, EC 4.2.1.17). Catalysed by 3-hydroxyacyl-CoA dehydrogenase / enoyl-CoA hydratase / 3-hydroxybutyryl-CoA epimerase: fadJ.
(3S)-3-Hydroxyadipyl-CoA <=> 3-Oxoadipyl-CoA. (3S)-3-Hydroxyadipyl-CoA + NAD+ <=> 3-Oxoadipyl-CoA + NADH + H+ (R06941, EC 1.1.1.157, 1.1.1.35). Catalysed by 3-hydroxybutyryl-CoA dehydrogenase: DN745_03760; 3-hydroxyacyl-CoA dehydrogenase / enoyl-CoA hydratase / 3-hydroxybutyryl-CoA epimerase: fadJ.
3-Oxoadipyl-CoA <=> Succinyl-CoA. Succinyl-CoA + Acetyl-CoA <=> CoA + 3-Oxoadipyl-CoA (R00829, EC 2.3.1.16). Catalysed by acetyl-CoA acyltransferase: DN745_00530, DN745_13880.
(6Z,9Z,12Z,15Z,18Z,21Z)-Tetracosahexaenoyl-CoA => (2E,6Z,9Z,12Z,15Z,18Z,21Z)-Tetracosaheptaenoyl-CoA. (6Z,9Z,12Z,15Z,18Z,21Z)-Tetracosahexaenoyl-CoA + Oxygen <=> (2E,6Z,9Z,12Z,15Z,18Z,21Z)-Tetracosaheptaenoyl-CoA + Hydrogen peroxide (R07934, EC 1.3.3.6). Catalysed by acyl-CoA oxidase: DN745_08645.
(6Z,9Z,12Z,15Z,18Z)-Tetracosapentaenoyl-CoA => (2E,6Z,9Z,12Z,15Z,18Z)-Tetracosahexaenoyl-CoA. (6Z,9Z,12Z,15Z,18Z)-Tetracosapentaenoyl-CoA + Oxygen <=> (2E,6Z,9Z,12Z,15Z,18Z)-Tetracosahexaenoyl-CoA + Hydrogen peroxide (R07950, EC 1.3.3.6). Catalysed by acyl-CoA oxidase: DN745_08645.
Indoleglycerol phosphate <=> Indole. Indoleglycerol phosphate <=> Indole + D-Glyceraldehyde 3-phosphate (R02340, EC 4.2.1.20). Catalysed by tryptophan synthase alpha chain: trpA (DN745_06110); tryptophan synthase beta chain: trpB (DN745_03580), DN745_06105.
Nitrite <=> Nitric oxide. Nitric oxide + H2O + Ferricytochrome c <=> Nitrite + Ferrocytochrome c + H+ (R00783, EC 1.7.2.1). Catalysed by nitrite reductase (NO-forming): nirK (DN745_16395).
Nitrite <=> Nitric oxide. Nitric oxide + H2O + Oxidized azurin <=> Nitrite + Reduced azurin + H+ (R00785, EC 1.7.2.1). Catalysed by nitrite reductase (NO-forming): nirK.
Acetate <=> Acetyl-CoA. ATP + Acetate + CoA <=> AMP + Diphosphate + Acetyl-CoA (R00235, EC 6.2.1.1). Catalysed by acetyl-CoA synthetase: acs (DN745_18585).
2-Amino-3-carboxymuconate semialdehyde <=> 2-Aminomuconate semialdehyde. 2-Amino-3-carboxymuconate semialdehyde <=> 2-Aminomuconate semialdehyde + CO2 (R04323, EC 4.1.1.45). Catalysed by aminocarboxymuconate-semialdehyde decarboxylase: DN745_13510.
5,10-Methylenetetrahydrofolate <=> 5-Methyltetrahydrofolate. 5-Methyltetrahydrofolate + NAD+ <=> 5,10-Methylenetetrahydrofolate + NADH + H+ (R07168, EC 1.5.1.54). Catalysed by methionine synthase / methylenetetrahydrofolate reductase (NADH): DN745_03930.
3-Amino-2-oxopropyl phosphate <=> Pyridoxine phosphate. 3-Amino-2-oxopropyl phosphate + 1-Deoxy-D-xylulose 5-phosphate <=> Pyridoxine phosphate + Orthophosphate + 2 H2O (R05838, EC 2.6.99.2). Catalysed by pyridoxine 5-phosphate synthase: DN745_09140.
Pyridoxine phosphate <=> Pyridoxal phosphate. Pyridoxine phosphate + Oxygen <=> Hydrogen peroxide + Pyridoxal phosphate (R00278, EC 1.4.3.5). Catalysed by pyridoxamine 5'-phosphate oxidase: pdxH (DN745_11555).
Thiamin monophosphate <=> Thiamine. Thiamin monophosphate + H2O <=> Thiamine + Orthophosphate (R02135, EC 3.1.3.1, 3.1.3.100). Catalysed by alkaline phosphatase: DN745_15420; ribosome biogenesis GTPase / thiamine phosphate phosphatase: rsgA (DN745_18380).
2-trans,6-trans-Farnesal <=> Farnesoic acid. 2-trans,6-trans-Farnesal + NAD+ + H2O <=> Farnesoic acid + NADH + H+ (R08146, EC 1.2.1.3). Catalysed by aldehyde dehydrogenase (NAD+): DN745_18930.
L-Threonine <=> 2-Oxobutanoate. L-Threonine <=> 2-Oxobutanoate + Ammonia (R00996, EC 4.3.1.19). Catalysed by threonine dehydratase: DN745_11685.
7,8-Dihydroneopterin 3'-triphosphate <=> 6-Pyruvoyltetrahydropterin. 7,8-Dihydroneopterin 3'-triphosphate <=> 6-Pyruvoyltetrahydropterin + Triphosphate (R04286, EC 4.2.3.12). Catalysed by 6-pyruvoyltetrahydropterin/6-carboxytetrahydropterin synthase: queD.
Chorismate <=> Anthranilate. Chorismate + Ammonia <=> Anthranilate + Pyruvate + H2O (R00985, EC 4.1.3.27). Catalysed by anthranilate synthase component II: DN745_09595.
Chorismate <=> Anthranilate. Chorismate + L-Glutamine <=> Anthranilate + Pyruvate + L-Glutamate (R00986, EC 4.1.3.27). Catalysed by anthranilate synthase component II: DN745_09595.
Indoleglycerol phosphate <=> L-Tryptophan. L-Serine + Indoleglycerol phosphate <=> L-Tryptophan + D-Glyceraldehyde 3-phosphate + H2O (R02722, EC 4.2.1.20). Catalysed by tryptophan synthase alpha chain: trpA; tryptophan synthase beta chain: trpB, DN745_06105.
(2R)-O-Phospho-3-sulfolactate <=> (2R)-3-Sulfolactate. (2R)-O-Phospho-3-sulfolactate + H2O <=> (2R)-3-Sulfolactate + Orthophosphate (R05789, EC 3.1.3.71). Catalysed by 2-phosphosulfolactate phosphatase: DN745_16410.
(2R)-3-Sulfolactate <=> 3-Sulfopyruvate. (2R)-3-Sulfolactate + NAD+ <=> 3-Sulfopyruvate + NADH + H+ (R07136, EC 1.1.1.37). Catalysed by malate dehydrogenase: DN745_00380.
N-Acetylornithine <=> L-Ornithine. N-Acetylornithine + H2O <=> Acetate + L-Ornithine (R00669, EC 3.5.1.16). Catalysed by acetylornithine deacetylase: DN745_16945.
Propanoyl-CoA <=> Propenoyl-CoA. Propanoyl-CoA + Oxygen <=> Propenoyl-CoA + Hydrogen peroxide (R12356, EC 1.3.3.6). Catalysed by acyl-CoA oxidase: DN745_08645.
N-Acylsphingosine <=> Sphingosine. N-Acylsphingosine + H2O <=> Fatty acid + Sphingosine (R01494, EC 3.5.1.23). Catalysed by neutral ceramidase: DN745_15615.
Nitrate <=> Nitrite. Nitrite + Acceptor + H2O <=> Nitrate + Reduced acceptor (R00798, EC 1.7.99.-). Catalysed by nitrate reductase (cytochrome): DN745_11740.
Nitrate <=> Nitrite. 2 Ferrocytochrome + Nitrate <=> 2 Ferricytochrome + Nitrite + H2O (R03071, EC 1.9.6.1). Catalysed by nitrate reductase (cytochrome): DN745_11740.
L-Arginine <=> N2-Succinyl-L-arginine. Succinyl-CoA + L-Arginine <=> CoA + N2-Succinyl-L-arginine (R00832, EC 2.3.1.109). Catalysed by arginine N-succinyltransferase: DN745_17820.
N-Succinyl-L-glutamate 5-semialdehyde <=> N-Succinyl-L-glutamate. N-Succinyl-L-glutamate 5-semialdehyde + NAD+ + H2O <=> N-Succinyl-L-glutamate + NADH + H+ (R05049, EC 1.2.1.71). Catalysed by succinylglutamic semialdehyde dehydrogenase: DN745_16995.
L-Serine <=> Pyruvate. L-Serine <=> Pyruvate + Ammonia (R00220, EC 4.3.1.19). Catalysed by threonine dehydratase: DN745_11685.
3-Aminopropanal <=> beta-Alanine. 3-Aminopropanal + NAD+ + H2O <=> beta-Alanine + NADH + H+ (R00904, EC 1.2.1.3). Catalysed by aldehyde dehydrogenase (NAD+): DN745_18930.
L-Histidine <=> Hercynine. L-Histidine + 3 S-Adenosyl-L-methionine + H+ <=> Hercynine + 3 S-Adenosyl-L-homocysteine (R01169, EC 2.1.1.44). Catalysed by L-histidine Nalpha-methyltransferase: egtD (DN745_18535).
gamma-Carotene <=> 1'-Hydroxy-gamma-carotene. gamma-Carotene + H2O <=> 1'-Hydroxy-gamma-carotene (R07516, EC 4.2.1.131). Catalysed by carotenoid 1,2-hydratase: DN745_03195.
S-Adenosyl-L-homocysteine <=> L-Homocysteine. S-Adenosyl-L-homocysteine + H2O <=> Adenosine + L-Homocysteine (R00192, EC 3.13.2.1). Catalysed by adenosylhomocysteinase: DN745_19000.
1D-myo-Inositol 3-phosphate <=> myo-Inositol. 1D-myo-Inositol 3-phosphate + H2O <=> myo-Inositol + Orthophosphate (R01187, EC 3.1.3.25). Catalysed by myo-inositol-1(or 4)-monophosphatase: DN745_07250.
N4-Acetylaminobutanal <=> 4-Acetamidobutanoate. N4-Acetylaminobutanal + NAD+ + H2O <=> 4-Acetamidobutanoate + NADH + H+ (R05050, EC 1.2.1.3). Catalysed by aldehyde dehydrogenase (NAD+): DN745_18930.
UDP-alpha-D-galactose <=> UDP-glucose. UDP-glucose <=> UDP-alpha-D-galactose (R00291, EC 5.1.3.2). Catalysed by UDP-glucose 4-epimerase: DN745_02260, galE (DN745_07795), DN745_09980, DN745_17510, DN745_17615.
2-Oxo-2,3-dihydrofuran-5-acetate <=> 3-Oxoadipate. 2-Oxo-2,3-dihydrofuran-5-acetate + H2O <=> 3-Oxoadipate (R02991, EC 3.1.1.24). Catalysed by 3-oxoadipate enol-lactonase: DN745_10515.
sn-Glycerol 3-phosphate <=> 1-Acyl-sn-glycerol 3-phosphate. sn-Glycerol 3-phosphate + Acyl-CoA <=> 1-Acyl-sn-glycerol 3-phosphate + CoA (R00851, EC 2.3.1.15). Catalysed by glycerol-3-phosphate O-acyltransferase: DN745_15390, DN745_18750.
1-Acyl-sn-glycerol 3-phosphate <=> Phosphatidate. Phosphatidate + CoA <=> 1-Acyl-sn-glycerol 3-phosphate + Acyl-CoA (R02241, EC 2.3.1.51). Catalysed by 1-acyl-sn-glycerol-3-phosphate acyltransferase: DN745_13495.
1,2-Diacyl-sn-glycerol <=> Triacylglycerol. Triacylglycerol + CoA <=> 1,2-Diacyl-sn-glycerol + Acyl-CoA (R02251, EC 2.3.1.20). Catalysed by wax synthase / diacylglycerol O-acyltransferase: DN745_12500.
2,5-Dioxopentanoate <=> 2-Oxoglutarate. 2,5-Dioxopentanoate + NADP+ + H2O <=> 2-Oxoglutarate + NADPH + H+ (R00264, EC 1.2.1.3). Catalysed by aldehyde dehydrogenase (NAD+): DN745_18930.
